Pathway: Exopolysaccharide biosynthesis - Salmonella enterica subsp. enterica serovar Typhimurium D23580
KEGG pathway sev00543
Organism: Salmonella enterica subsp. enterica serovar Typhimurium D23580 (Prokaryotes > Bacteria > Enterobacteria > Salmonella)
Derived from the reference map by orthology, which does not show that the pathway is active here.
Only part of this genome's gene assignments is listed here.
Class: Metabolism > Glycan biosynthesis and metabolism

Extracellular polysaccharides or exopolysaccharides (EPS) are diverse macromolecules synthesized by microorganisms and secreted into the surrounding environment. Major parts of biofilms for bacterial communities are formed by exopolysaccharides, such as colonic acid, alginate, Psl polysaccharide, poly-N-acetyl-glucosamine and vibrio polysaccharide. Other examples of EPSs include amylovoran and stewartan in plant-pathogenic bacteria, as well as industrially used xanthan.

## Genes
  STMMW_36871: serine acetyltransferase [K00640; EC 2.3.1.30]
  STMMW_38931: putative undecaprenyl-phosphate alpha-N-acetylglucosaminyltransferase [K02851; EC 2.7.8.33, 2.7.8.35]
  STMMW_39041: probable UDP-N-acetyl-D-mannosaminuronic acid transferase [K02852; EC 2.4.1.180]
  STMMW_21341: putative extracellular polysaccharide biosynthesis protein [K03606; EC 2.7.8.31]
  STMMW_39021: conserved hypothetical protein [K12582; EC 2.4.1.325]
  STMMW_21321: colanic acid biosynthesis protein [K16710]
